mutant_pgi (IdunBurgos/SteadierCom-Case-Studies): Metabolite Repair
Organism: an organism or community that the file does not name
8 reactions and 2 genes.
The model file names no subsystems; reactions are grouped by the subsystem or pathway that their identifiers have in BiGG, VMH, KEGG or MetaCyc, so a group may be only a fragment of its pathway.

1. NADH hydratase
   H2O + NADH → (R)-NADHX  (cytosol)
   Genes: gapA (can also be spontaneous)

2. NADHX epimerase
   Adenosine 5'-(3-{5-[(2S)-5-carbamoyl-2-hydroxy-3,4-dihydropyridin-1-yl]-5-deoxy-?-D-ribofuranosyl} dihydrogen diphosphate) ⇌ (R)-NADHX  (cytosol)
   Genes: nnr

3. NADPH hydratase
   H2O + NADPH → (R)-NADPHX  (cytosol)
   Genes: gapA (can also be spontaneous)

4. NADPHX epimerase
   (R)-NADPHX ⇌ (S)-NADPHX  (cytosol)
   Genes: nnr

5. NADPHX dehydratase
   ADP + (S)-NADPHX → AMP + H+ + NADPH + Phosphate  (cytosol)
   Genes: nnr

6. NADPH hydratase
   H2O + NADPH → (S)-NADPHX  (cytosol)
   Genes: gapA (can also be spontaneous)

7. NADH hydratase
   H2O + NADH → Adenosine 5'-(3-{5-[(2S)-5-carbamoyl-2-hydroxy-3,4-dihydropyridin-1-yl]-5-deoxy-?-D-ribofuranosyl} dihydrogen diphosphate)  (cytosol)
   Genes: gapA (can also be spontaneous)

8. NADHX dehydratase
   ADP + Adenosine 5'-(3-{5-[(2S)-5-carbamoyl-2-hydroxy-3,4-dihydropyridin-1-yl]-5-deoxy-?-D-ribofuranosyl} dihydrogen diphosphate) → AMP + H+ + NADH + Phosphate  (cytosol)
   Genes: nnr